GCF_009874055.1 (pascalaldo/bigg_models_data): Tyrosine, Tryptophan, and Phenylalanine Metabolism
Organism: an organism or community that the file does not name
18 reactions and 24 genes.
The model file names no subsystems; reactions are grouped by the subsystem or pathway that their identifiers have in BiGG, VMH, KEGG or MetaCyc, so a group may be only a fragment of its pathway.

reaction | equation | compartment | EC | gene rule | PMID
3-deoxy-D-arabino-heptulosonate 7-phosphate synthetase | D-Erythrose 4-phosphate + H2O + Phosphoenolpyruvate => 2-Dehydro-3-deoxy-D-arabino-heptonate 7-phosphate + Phosphate | cytosol | 2.5.1.54 | CLOINNGCF_009874055_09355 or CLOINNGCF_009874055_13035 | -
3-dehydroquinate synthase | 2-Dehydro-3-deoxy-D-arabino-heptonate 7-phosphate => 3-Dehydroquinate + Phosphate | cytosol | 4.2.3.4 | CLOINNGCF_009874055_09345 | -
3-dehydroquinate dehydratase, irreversible | 3-Dehydroquinate => 3-Dehydroshikimate + H2O | cytosol | 4.2.1.10 | CLOINNGCF_009874055_12725 or CLOINNGCF_009874055_12990 or CLOINNGCF_009874055_15305 | -
Shikimate dehydrogenase | 3-Dehydroshikimate + H+ + NADPH <=> NADP+ + Shikimate | cytosol | 1.1.1.25, 1.1.1.282 | CLOINNGCF_009874055_13015 or CLOINNGCF_009874055_13030 | -
Phenylalanine transaminase | 2-Oxoglutarate + L-Phenylalanine <=> L-Glutamate + Phenylpyruvate | cytosol | 2.6.1.1, 2.6.1.5, 2.6.1.57, 2.6.1.9 | CLOINNGCF_009874055_03450 or CLOINNGCF_009874055_03460 or CLOINNGCF_009874055_16450 or CLOINNGCF_009874055_17745 | -
Tyrosine transaminase | 2-Oxoglutarate + L-Tyrosine <=> 3-(4-Hydroxyphenyl)pyruvate + L-Glutamate | cytosol | 2.6.1.1, 2.6.1.5, 2.6.1.57, 2.6.1.9 | CLOINNGCF_009874055_03450 or CLOINNGCF_009874055_03460 or CLOINNGCF_009874055_16450 or CLOINNGCF_009874055_17745 | -
3-phosphoshikimate 1-carboxyvinyltransferase | Phosphoenolpyruvate + Shikimate 5-phosphate <=> 5-O-(1-Carboxyvinyl)-3-phosphoshikimate + Phosphate | cytosol | 2.5.1.19 | CLOINNGCF_009874055_09360 | -
Chorismate synthase | 5-O-(1-Carboxyvinyl)-3-phosphoshikimate => Chorismate + Phosphate | cytosol | 4.2.3.5 | CLOINNGCF_009874055_09350 | -
Anthranilate synthase | Chorismate + L-Glutamine => Anthranilate + L-Glutamate + H+ + Pyruvate | cytosol | 4.1.3.27 | CLOINNGCF_009874055_05490 or (CLOINNGCF_009874055_05485 and CLOINNGCF_009874055_05490) | -
Anthranilate phosphoribosyltransferase | Anthranilate + 5-Phospho-alpha-D-ribose 1-diphosphate => Diphosphate + N-(5-Phospho-D-ribosyl)anthranilate | cytosol | 2.4.2.18 | CLOINNGCF_009874055_05490 or CLOINNGCF_009874055_05495 | -
Phosphoribosylanthranilate isomerase (irreversible) | N-(5-Phospho-D-ribosyl)anthranilate => 1-(2-Carboxyphenylamino)-1-deoxy-D-ribulose 5-phosphate | cytosol | 5.3.1.24 | CLOINNGCF_009874055_05505 | -
Indole-3-glycerol-phosphate synthase | 1-(2-Carboxyphenylamino)-1-deoxy-D-ribulose 5-phosphate + H+ => C'-(3-Indolyl)-glycerol 3-phosphate + CO2 + H2O | cytosol | 4.1.1.48 | CLOINNGCF_009874055_05500 | -
Tryptophan synthase (indoleglycerol phosphate) | C'-(3-Indolyl)-glycerol 3-phosphate + L-Serine => Glyceraldehyde 3-phosphate + H2O + L-Tryptophan | cytosol | 4.2.1.20 | CLOINNGCF_009874055_05510 or (CLOINNGCF_009874055_05510 and CLOINNGCF_009874055_05515) | -
Tryptophan synthase (indoleglycerol phosphate) | C'-(3-Indolyl)-glycerol 3-phosphate => Glyceraldehyde 3-phosphate + Indole | cytosol | 4.1.2.8, 4.2.1.20 | CLOINNGCF_009874055_05510 or CLOINNGCF_009874055_05515 | -
Tryptophan synthase (indole) | Indole + L-Serine => H2O + L-Tryptophan | cytosol | 4.2.1.122, 4.2.1.20 | CLOINNGCF_009874055_05510 | -
Chorismate mutase | Chorismate => Prephenate | cytosol | 5.4.99.5 | CLOINNGCF_009874055_09340 or CLOINNGCF_009874055_10560 or CLOINNGCF_009874055_13035 | -
Prephenate dehydrogenase | NAD+ + Prephenate => 3-(4-Hydroxyphenyl)pyruvate + CO2 + NADH | cytosol | 1.3.1.12 | CLOINNGCF_009874055_09365 | -
Prephenate dehydratase | H+ + Prephenate => CO2 + H2O + Phenylpyruvate | cytosol | 4.2.1.51, 4.2.1.91 | CLOINNGCF_009874055_09340 | -